Pathway: Fatty acid metabolism - Helicobacter pylori G27
KEGG pathway hpg01212
Organism: Helicobacter pylori G27 (Prokaryotes > Bacteria > Campylobacterota > Helicobacter)
The steps and any description are KEGG's general ones. This genome's genes are matched to them by orthology.
Class: Pathway map

[Fatty acid biosynthesis, elongation (module M00083, complete in this genome)]
(1) Acetyl-[acyl-carrier protein] + Malonyl-[acyl-carrier protein] => Acetoacetyl-[acp]. Acetyl-[acyl-carrier protein] + Malonyl-[acyl-carrier protein] <=> Acetoacetyl-[acp] + CO2 + Acyl-carrier protein (R04355, EC 2.3.1.179). Catalysed by 3-oxoacyl-[acyl-carrier-protein] synthase II: HPG27_518.
(2) Acetoacetyl-[acp] => (3R)-3-Hydroxybutanoyl-[acyl-carrier protein]. (3R)-3-Hydroxybutanoyl-[acyl-carrier protein] + NADP+ <=> Acetoacetyl-[acp] + NADPH + H+ (R04533, EC 1.1.1.100). Catalysed by 3-oxoacyl-[acyl-carrier protein] reductase: HPG27_520.
(3) (3R)-3-Hydroxybutanoyl-[acyl-carrier protein] => But-2-enoyl-[acyl-carrier protein]. (3R)-3-Hydroxybutanoyl-[acyl-carrier protein] <=> But-2-enoyl-[acyl-carrier protein] + H2O (R04428, EC 4.2.1.59). Catalysed by 3-hydroxyacyl-[acyl-carrier-protein] dehydratase: HPG27_1321.
(4) But-2-enoyl-[acyl-carrier protein] => Butyryl-[acp]. Butyryl-[acp] + NAD+ <=> But-2-enoyl-[acyl-carrier protein] + NADH + H+ (R04429, EC 1.3.1.9). Catalysed by enoyl-[acyl-carrier protein] reductase I: HPG27_179. Alternatively: Butyryl-[acp] + NADP+ <=> But-2-enoyl-[acyl-carrier protein] + NADPH + H+ (R04430, EC 1.3.1.10). Catalysed by enoyl-[acyl-carrier protein] reductase I: HPG27_179.
(5) Butyryl-[acp] + Malonyl-[acyl-carrier protein] => 3-Oxohexanoyl-[acp]. Butyryl-[acp] + Malonyl-[acyl-carrier protein] <=> 3-Oxohexanoyl-[acp] + CO2 + Acyl-carrier protein (R04952, EC 2.3.1.179). Catalysed by 3-oxoacyl-[acyl-carrier-protein] synthase II: HPG27_518.
(6) 3-Oxohexanoyl-[acp] => (3R)-3-Hydroxyhexanoyl-[acyl-carrier protein]. (3R)-3-Hydroxyhexanoyl-[acyl-carrier protein] + NADP+ <=> 3-Oxohexanoyl-[acp] + NADPH + H+ (R04953, EC 1.1.1.100). Catalysed by 3-oxoacyl-[acyl-carrier protein] reductase: HPG27_520.
(7) (3R)-3-Hydroxyhexanoyl-[acyl-carrier protein] => trans-Hex-2-enoyl-[acp]. (3R)-3-Hydroxyhexanoyl-[acyl-carrier protein] <=> trans-Hex-2-enoyl-[acp] + H2O (R04954, EC 4.2.1.59). Catalysed by 3-hydroxyacyl-[acyl-carrier-protein] dehydratase: HPG27_1321.
(8) trans-Hex-2-enoyl-[acp] => Hexanoyl-[acp]. Hexanoyl-[acp] + NAD+ <=> trans-Hex-2-enoyl-[acp] + NADH + H+ (R04955, EC 1.3.1.9). Catalysed by enoyl-[acyl-carrier protein] reductase I: HPG27_179. Alternatively: Hexanoyl-[acp] + NADP+ <=> trans-Hex-2-enoyl-[acp] + NADPH + H+ (R04956, EC 1.3.1.10). Catalysed by enoyl-[acyl-carrier protein] reductase I: HPG27_179.
(9) Hexanoyl-[acp] + Malonyl-[acyl-carrier protein] => 3-Oxooctanoyl-[acp]. Hexanoyl-[acp] + Malonyl-[acyl-carrier protein] <=> 3-Oxooctanoyl-[acp] + CO2 + Acyl-carrier protein (R04957, EC 2.3.1.179). Catalysed by 3-oxoacyl-[acyl-carrier-protein] synthase II: HPG27_518.
(10) 3-Oxooctanoyl-[acp] => (3R)-3-Hydroxyoctanoyl-[acyl-carrier protein]. (3R)-3-Hydroxyoctanoyl-[acyl-carrier protein] + NADP+ <=> 3-Oxooctanoyl-[acp] + NADPH + H+ (R04536, EC 1.1.1.100). Catalysed by 3-oxoacyl-[acyl-carrier protein] reductase: HPG27_520.
(11) (3R)-3-Hydroxyoctanoyl-[acyl-carrier protein] => trans-Oct-2-enoyl-[acp]. (3R)-3-Hydroxyoctanoyl-[acyl-carrier protein] <=> trans-Oct-2-enoyl-[acp] + H2O (R04537, EC 4.2.1.59). Catalysed by 3-hydroxyacyl-[acyl-carrier-protein] dehydratase: HPG27_1321.
(12) trans-Oct-2-enoyl-[acp] => Octanoyl-[acp]. Octanoyl-[acp] + NAD+ <=> trans-Oct-2-enoyl-[acp] + NADH + H+ (R04958, EC 1.3.1.9). Catalysed by enoyl-[acyl-carrier protein] reductase I: HPG27_179. Alternatively: Octanoyl-[acp] + NADP+ <=> trans-Oct-2-enoyl-[acp] + NADPH + H+ (R04959, EC 1.3.1.10). Catalysed by enoyl-[acyl-carrier protein] reductase I: HPG27_179.
(13) Octanoyl-[acp] + Malonyl-[acyl-carrier protein] => 3-Oxodecanoyl-[acp]. Octanoyl-[acp] + Malonyl-[acyl-carrier protein] <=> 3-Oxodecanoyl-[acp] + CO2 + Acyl-carrier protein (R04960, EC 2.3.1.179). Catalysed by 3-oxoacyl-[acyl-carrier-protein] synthase II: HPG27_518.
(14) 3-Oxodecanoyl-[acp] => (3R)-3-Hydroxydecanoyl-[acyl-carrier protein]. (3R)-3-Hydroxydecanoyl-[acyl-carrier protein] + NADP+ <=> 3-Oxodecanoyl-[acp] + NADPH (R04534, EC 1.1.1.100). Catalysed by 3-oxoacyl-[acyl-carrier protein] reductase: HPG27_520.
(15) (3R)-3-Hydroxydecanoyl-[acyl-carrier protein] => trans-Dec-2-enoyl-[acp]. (3R)-3-Hydroxydecanoyl-[acyl-carrier protein] <=> trans-Dec-2-enoyl-[acp] + H2O (R04535, EC 4.2.1.59). Catalysed by 3-hydroxyacyl-[acyl-carrier-protein] dehydratase: HPG27_1321.
(16) trans-Dec-2-enoyl-[acp] => Decanoyl-[acp]. Decanoyl-[acp] + NAD+ <=> trans-Dec-2-enoyl-[acp] + NADH + H+ (R04961, EC 1.3.1.9). Catalysed by enoyl-[acyl-carrier protein] reductase I: HPG27_179. Alternatively: Decanoyl-[acp] + NADP+ <=> trans-Dec-2-enoyl-[acp] + NADPH + H+ (R04962, EC 1.3.1.10). Catalysed by enoyl-[acyl-carrier protein] reductase I: HPG27_179.
(17) Decanoyl-[acp] + Malonyl-[acyl-carrier protein] => 3-Oxododecanoyl-[acp]. Decanoyl-[acp] + Malonyl-[acyl-carrier protein] <=> 3-Oxododecanoyl-[acp] + CO2 + Acyl-carrier protein (R04963, EC 2.3.1.179). Catalysed by 3-oxoacyl-[acyl-carrier-protein] synthase II: HPG27_518.
(18) 3-Oxododecanoyl-[acp] => (3R)-3-Hydroxydodecanoyl-[acyl-carrier protein]. (3R)-3-Hydroxydodecanoyl-[acyl-carrier protein] + NADP+ <=> 3-Oxododecanoyl-[acp] + NADPH + H+ (R04964, EC 1.1.1.100). Catalysed by 3-oxoacyl-[acyl-carrier protein] reductase: HPG27_520.
(19) (3R)-3-Hydroxydodecanoyl-[acyl-carrier protein] => trans-Dodec-2-enoyl-[acp]. (3R)-3-Hydroxydodecanoyl-[acyl-carrier protein] <=> trans-Dodec-2-enoyl-[acp] + H2O (R04965, EC 4.2.1.59). Catalysed by 3-hydroxyacyl-[acyl-carrier-protein] dehydratase: HPG27_1321.
(20) trans-Dodec-2-enoyl-[acp] => Dodecanoyl-[acyl-carrier protein]. Dodecanoyl-[acyl-carrier protein] + NAD+ <=> trans-Dodec-2-enoyl-[acp] + NADH + H+ (R04724, EC 1.3.1.9). Catalysed by enoyl-[acyl-carrier protein] reductase I: HPG27_179. Alternatively: Dodecanoyl-[acyl-carrier protein] + NADP+ <=> trans-Dodec-2-enoyl-[acp] + NADPH + H+ (R04725, EC 1.3.1.10). Catalysed by enoyl-[acyl-carrier protein] reductase I: HPG27_179.
(21) Dodecanoyl-[acyl-carrier protein] + Malonyl-[acyl-carrier protein] => 3-Oxotetradecanoyl-[acp]. Dodecanoyl-[acyl-carrier protein] + Malonyl-[acyl-carrier protein] <=> 3-Oxotetradecanoyl-[acp] + CO2 + Acyl-carrier protein (R04726, EC 2.3.1.179). Catalysed by 3-oxoacyl-[acyl-carrier-protein] synthase II: HPG27_518.
(22) 3-Oxotetradecanoyl-[acp] => (3R)-3-Hydroxytetradecanoyl-[acyl-carrier protein]. (3R)-3-Hydroxytetradecanoyl-[acyl-carrier protein] + NADP+ <=> 3-Oxotetradecanoyl-[acp] + NADPH + H+ (R04566, EC 1.1.1.100). Catalysed by 3-oxoacyl-[acyl-carrier protein] reductase: HPG27_520.
(23) (3R)-3-Hydroxytetradecanoyl-[acyl-carrier protein] => trans-Tetradec-2-enoyl-[acp]. (3R)-3-Hydroxytetradecanoyl-[acyl-carrier protein] <=> trans-Tetradec-2-enoyl-[acp] + H2O (R04568, EC 4.2.1.59). Catalysed by 3-hydroxyacyl-[acyl-carrier-protein] dehydratase: HPG27_1321.
(24) trans-Tetradec-2-enoyl-[acp] => Tetradecanoyl-[acp]. Tetradecanoyl-[acp] + NAD+ <=> trans-Tetradec-2-enoyl-[acp] + NADH + H+ (R04966, EC 1.3.1.9). Catalysed by enoyl-[acyl-carrier protein] reductase I: HPG27_179. Alternatively: Tetradecanoyl-[acp] + NADP+ <=> trans-Tetradec-2-enoyl-[acp] + NADPH + H+ (R04967, EC 1.3.1.10). Catalysed by enoyl-[acyl-carrier protein] reductase I: HPG27_179.
(25) Tetradecanoyl-[acp] + Malonyl-[acyl-carrier protein] => 3-Oxohexadecanoyl-[acp]. Tetradecanoyl-[acp] + Malonyl-[acyl-carrier protein] <=> 3-Oxohexadecanoyl-[acp] + CO2 + Acyl-carrier protein (R04968, EC 2.3.1.179). Catalysed by 3-oxoacyl-[acyl-carrier-protein] synthase II: HPG27_518.
(26) 3-Oxohexadecanoyl-[acp] => (3R)-3-Hydroxypalmitoyl-[acyl-carrier protein]. (3R)-3-Hydroxypalmitoyl-[acyl-carrier protein] + NADP+ <=> 3-Oxohexadecanoyl-[acp] + NADPH + H+ (R04543, EC 1.1.1.100). Catalysed by 3-oxoacyl-[acyl-carrier protein] reductase: HPG27_520.
(27) (3R)-3-Hydroxypalmitoyl-[acyl-carrier protein] => trans-Hexadec-2-enoyl-[acp]. (3R)-3-Hydroxypalmitoyl-[acyl-carrier protein] <=> trans-Hexadec-2-enoyl-[acp] + H2O (R04544, EC 4.2.1.59). Catalysed by 3-hydroxyacyl-[acyl-carrier-protein] dehydratase: HPG27_1321.
(28) trans-Hexadec-2-enoyl-[acp] => Hexadecanoyl-[acp]. Hexadecanoyl-[acp] + NAD+ <=> trans-Hexadec-2-enoyl-[acp] + NADH + H+ (R04969, EC 1.3.1.9). Catalysed by enoyl-[acyl-carrier protein] reductase I: HPG27_179. Alternatively: Hexadecanoyl-[acp] + NADP+ <=> trans-Hexadec-2-enoyl-[acp] + NADPH + H+ (R04970, EC 1.3.1.10). Catalysed by enoyl-[acyl-carrier protein] reductase I: HPG27_179.

[Fatty acid biosynthesis, initiation (module M00082, complete in this genome)]
(1) Acetyl-CoA => Malonyl-CoA. ATP + Acetyl-CoA + HCO3- <=> ADP + Orthophosphate + Malonyl-CoA (R00742, EC 6.4.1.2). Catalysed by acetyl-CoA carboxylase, biotin carboxylase subunit: HPG27_1027; acetyl-CoA carboxylase carboxyl transferase subunit alpha: HPG27_517; acetyl-CoA carboxylase carboxyl transferase subunit beta: HPG27_898; acetyl-CoA carboxylase biotin carboxyl carrier protein: HPG27_1026.
(2) Malonyl-CoA => Malonyl-[acyl-carrier protein]. Malonyl-CoA + Acyl-carrier protein <=> CoA + Malonyl-[acyl-carrier protein] (R01626, EC 2.3.1.39). Catalysed by [acyl-carrier-protein] S-malonyltransferase: HPG27_83.
(3) From the substrate of step 1: Acetyl-CoA => Acetyl-[acyl-carrier protein]. Reaction R01624. No gene is listed for this step.
(4) Acetyl-[acyl-carrier protein] + Malonyl-[acyl-carrier protein] => Acetoacetyl-[acp]. Reaction R04355 (HPG27_518), as in step 1 of module M00083.
- Alternative to steps 3-4: Acetyl-CoA + Malonyl-[acyl-carrier protein] => Acetoacetyl-[acp]. Acetyl-CoA + Malonyl-[acyl-carrier protein] <=> Acetoacetyl-[acp] + CoA + CO2 (R10707, EC 2.3.1.180). Catalysed by 3-oxoacyl-[acyl-carrier-protein] synthase III: HPG27_185.

[Further reactions]
- 3-Oxohexanoyl-CoA <=> Butanoyl-CoA + Acetyl-CoA. Acetyl-CoA + Butanoyl-CoA <=> CoA + 3-Oxohexanoyl-CoA (R01177, EC 2.3.1.9). Catalysed by acetyl-CoA C-acetyltransferase: HPG27_646.
- Acetoacetyl-CoA <=> Acetyl-CoA. 2 Acetyl-CoA <=> CoA + Acetoacetyl-CoA (R00238, EC 2.3.1.9). Catalysed by acetyl-CoA C-acetyltransferase: HPG27_646.
- Hexadecanoyl-[acp] => 3-Oxostearoyl-[acp]. Hexadecanoyl-[acp] + Malonyl-[acyl-carrier protein] <=> 3-Oxostearoyl-[acp] + Acyl-carrier protein + CO2 (R07762, EC 2.3.1.179). Catalysed by 3-oxoacyl-[acyl-carrier-protein] synthase II: HPG27_518.
- 3-Oxostearoyl-[acp] => (3R)-3-Hydroxyoctadecanoyl-[acyl-carrier protein]. 3-Oxostearoyl-[acp] + NADPH + H+ <=> (3R)-3-Hydroxyoctadecanoyl-[acyl-carrier protein] + NADP+ (R07763, EC 1.1.1.100). Catalysed by 3-oxoacyl-[acyl-carrier protein] reductase: HPG27_520.
- (3R)-3-Hydroxyoctadecanoyl-[acyl-carrier protein] => (2E)-Octadecenoyl-[acp]. (3R)-3-Hydroxyoctadecanoyl-[acyl-carrier protein] <=> (2E)-Octadecenoyl-[acp] + H2O (R07764, EC 2.3.1.-, 4.2.1.-). Catalysed by 3-hydroxyacyl-[acyl-carrier-protein] dehydratase: HPG27_1321.
- (2E)-Octadecenoyl-[acp] => Octadecanoyl-[acyl-carrier protein]. (2E)-Octadecenoyl-[acp] + NADH + H+ <=> Octadecanoyl-[acyl-carrier protein] + NAD+ (R07765, EC 1.3.1.9). Catalysed by enoyl-[acyl-carrier protein] reductase I: HPG27_179.

[Modules complete in this genome]
- Fatty acid biosynthesis, initiation (M00082)
- Fatty acid biosynthesis, elongation (M00083)
